CoA synthesis in Escherichia coli P0298942 3
Subsystem of AGORA2 Escherichia coli P0298942 3, a genome-scale metabolic model of Escherichia coli P0298942 3, version 2.01. It holds 12 reactions and 10 genes.

- 3-methyl-2-oxobutanoate + H2O + 5,10-Methylenetetrahydrofolate → 2-Dehydropantoate + 5,6,7,8-Tetrahydrofolate in the cytosol. 3-methyl-2-oxobutanoate hydroxymethyltransferase (EC 2.1.2.11), encoded by 1125639.3.126.peg.
- 2-Dehydropantoate + H+ + NADPH → NADP+ + (R)-Pantoate in the cytosol. 2-dehydropantoate 2-reductase (EC 1.1.1.169), encoded by 1125639.3.448.peg.
- beta-alanine + ATP + (R)-Pantoate → AMP + H+ + (R)-Pantothenate + Diphosphate in the cytosol. pantothenate synthase (EC 6.3.2.1), encoded by 1125639.3.125.peg.
- ATP + (R)-Pantothenate → D-4-Phosphopantothenate + ADP + H+ in the cytosol. Pantothenate Kinase (EC 2.7.1.33), encoded by 1125639.3.202_7.peg.
- D-4-Phosphopantothenate + ATP + L-cysteine → N-((R)-4-Phosphopantothenoyl)-L-cysteine + AMP + H+ + Diphosphate in the cytosol. Phosphopantothenate-Cysteine Ligase (EC 6.3.2.-, 6.3.2.5), encoded by ECP02989423_RS20485.
- N-((R)-4-Phosphopantothenoyl)-L-cysteine + H+ → CO2 + Pantetheine 4-phosphate in the cytosol. Phosphopantothenoylcysteine Decarboxylase (EC 4.1.1.36), encoded by 1125639.3.4098.peg.
- ATP + H+ + Pantetheine 4-phosphate → Dephospho-CoA + Diphosphate in the cytosol. Phosphopantetheine Adenylyltransferase (Ec 2.7.7.3), encoded by 1125639.3.4093_15.peg.
- ATP + Dephospho-CoA → ADP + CoA + H+ in the cytosol. Dephospho Coenzyme A Kinase (EC 2.7.1.24), encoded by 1125639.3.94_12.peg.
- ATP + pantetheine ⇌ ADP + H+ + Pantetheine 4-phosphate in the cytosol. ATP:Pantothenate 4-Phosphotransferase (EC 2.7.1.33), encoded by 1125639.3.202_7.peg.
- D-4-Phosphopantothenate + CTP + L-cysteine → N-((R)-4-Phosphopantothenoyl)-L-cysteine + CMP + H+ + Diphosphate in the cytosol. (R)-4-Phosphopantothenate:L-Cysteine Ligase Ec:6.3.2.5, encoded by 1125639.3.4098.peg.
- apoprotein + CoA → acyl carrier protein + H+ + adenosine 3,5-bismonophosphate(4-) in the cytosol. acyl-carrier protein synthase (EC 2.7.8.7), encoded by ECP02989423_RS14090.
- acyl carrier protein + H2O → apoprotein + H+ + Pantetheine 4-phosphate in the cytosol. [acyl-carrier-protein] phosphodiesterase (EC 3.1.4.14), encoded by ECP02989423_RS02085.

Genes: ECP02989423_RS14090, ECP02989423_RS02085, 1125639.3.94_12.peg, 1125639.3.448.peg, 1125639.3.126.peg, 1125639.3.125.peg, 1125639.3.202_7.peg, 1125639.3.4098.peg, ECP02989423_RS20485, 1125639.3.4093_15.peg